Cardiolipin Biosynthesis CL(a-13:0/i-14:0/i-24:0/i-18:0) (SMP0046216, PW047122)

Organism: Homo sapiens
Category: Disease

Summary
Cardiolipin (CL) is an important component of the inner mitochondrial membrane where it constitutes about 20% of the total lipid composition. It is essential for the optimal function of numerous enzymes that are involved in mitochondrial energy metabolism. (Wikipedia) Cardiolipin biosynthesis occurs mainly in the mitochondria, but there also exists an alternative synthesis route for CDP-diacylglycerol that takes place in the endoplasmic reticulum. This second route may supplement this pathway. All membrane-localized enzymes are coloured dark green in the image. First, dihydroxyacetone phosphate (or glycerone phosphate) from glycolysis is used by the cytosolic enzyme glycerol-3-phosphate dehydrogenase [NAD(+)] to synthesize sn-glycerol 3-phosphate. Second, the mitochondrial outer membrane enzyme glycerol-3-phosphate acyltransferase esterifies an acyl-group to the sn-1 position of sn-glycerol 3-phosphate to form 1-acyl-sn-glycerol 3-phosphate (lysophosphatidic acid or LPA). Third, the enzyme 1-acyl-sn-glycerol-3-phosphate acyltransferase converts LPA into phosphatidic acid (PA or 1,2-diacyl-sn-glycerol 3-phosphate) by esterifying an acyl-group to the sn-2 position of the glycerol backbone. PA is then transferred to the inner mitochondrial membrane to continue cardiolipin synthesis. Fourth, magnesium-dependent phosphatidate cytidylyltransferase catalyzes the conversion of PA into CDP-diacylglycerol. Fifth, CDP-diacylglycerol--glycerol-3-phosphate 3-phosphatidyltransferase synthesizes phosphatidylglycerophosphate (PGP). Sixth, phosphatidylglycerophosphatase and protein-tyrosine phosphatase dephosphorylates PGP to form phosphatidylglycerol (PG). Last, cardiolipin synthase catalyzes the synthesis of cardiolipin by transferring a phosphatidyl group from a second CDP-diacylglycerol to PG. It requires a divalent metal cation cofactor. Newly synthesized cardiolipins undergo remodeling, a process carried out by the enzyme tafazzin. A mutated tafazzin gene disrupts this post-synthetic remodeling and causes Barth syndrome (BTHS), an X-linked human disease (PMID: 16973164). BTHS patients seem to lack acyl specificity and consequently, many potential cardiolipin species can exist (PMID: 16226238).

Reactions
1. NADH + Dihydroxyacetone phosphate + Hydrogen Ion => NAD + Glycerol 3-phosphate; catalysed by Glycerol-3-phosphate dehydrogenase [NAD(+)], cytoplasmic (GPD1)
2. Anteisotridecanoyl-CoA + Glycerol 3-phosphate => Coenzyme A + LPA(a-13:0/0:0); catalysed by Glycerol-3-phosphate acyltransferase 1, mitochondrial (GPAM)
3. LPA(a-13:0/0:0) + Isotetradecanoyl-CoA => Coenzyme A + PA(a-13:0/i-14:0); catalysed by 1-acyl-sn-glycerol-3-phosphate acyltransferase epsilon (AGPAT5)
4. Cytidine triphosphate + PA(a-13:0/i-14:0) => CDP-DG(a-13:0/i-14:0) + Pyrophosphate; catalysed by Phosphatidate cytidylyltransferase 2 (CDS2); EC 2.7.7.41
5. CDP-DG(a-13:0/i-14:0) + Glycerol 3-phosphate => Cytidine monophosphate + PGP(a-13:0/i-14:0); catalysed by CDP-diacylglycerol--glycerol-3-phosphate 3-phosphatidyltransferase, mitochondrial (PGS1); EC 2.7.8.5
6. Water + PGP(a-13:0/i-14:0) => PG(a-13:0/i-14:0) + Phosphate; catalysed by Phosphatidylglycerophosphatase and protein-tyrosine phosphatase 1 (PTPMT1)
7. CDP-DG(i-24:0/i-18:0) + PG(a-13:0/i-14:0) => Cytidine monophosphate + CL(a-13:0/i-14:0/i-24:0/i-18:0); catalysed by Cardiolipin synthase (CRLS1)

Linked pathways
Glycolysis via Dihydroxyacetone phosphate

Proteins
Phosphatidate cytidylyltransferase 2 (CDS2, O95674); Cardiolipin synthase (CRLS1, Q9UJA2); CDP-diacylglycerol--glycerol-3-phosphate 3-phosphatidyltransferase, mitochondrial (PGS1, Q32NB8); Glycerol-3-phosphate acyltransferase 1, mitochondrial (GPAM, Q9HCL2); Glycerol-3-phosphate dehydrogenase [NAD(+)], cytoplasmic (GPD1, P21695); Phosphatidylglycerophosphatase and protein-tyrosine phosphatase 1 (PTPMT1, Q8WUK0); 1-acyl-sn-glycerol-3-phosphate acyltransferase epsilon (AGPAT5, Q9NUQ2)

Metabolites
Anteisotridecanoyl-CoA; CDP-DG(a-13:0/i-14:0); CDP-DG(i-24:0/i-18:0); CL(a-13:0/i-14:0/i-24:0/i-18:0); Coenzyme A; Cytidine monophosphate; Cytidine triphosphate; Dihydroxyacetone phosphate; Glycerol 3-phosphate; Hydrogen Ion; Isotetradecanoyl-CoA; LPA(a-13:0/0:0); NAD; NADH; PA(a-13:0/i-14:0); PG(a-13:0/i-14:0); PGP(a-13:0/i-14:0); Phosphate; Pyrophosphate; Water

References
PMID 16678169, PMID 21173190, PMID 22409430, PMID 18238778, PMID 16460752, PMID 24549054, PMID 7772607, PMID 14702039, PMID 17974005